Naphthalene degradation - Enterobacter sp. JJBC
KEGG pathway entj00626
Organism: Enterobacter sp. JJBC (Prokaryotes > Bacteria > Enterobacteria > Enterobacter)
Genes are placed on KEGG's reference pathway by orthology. The organism may not use every step.
Only part of this genome's gene assignments is listed here.
Class: Metabolism > Xenobiotics biodegradation and metabolism

Reactions:
* 1-Hydroxymethylnaphthalene => 1-Naphthaldehyde. 1-Hydroxymethylnaphthalene + NAD+ <=> 1-Naphthaldehyde + NADH + H+ (R06917, EC 1.1.1.1). Catalysed by acetaldehyde dehydrogenase / alcohol dehydrogenase: adhE (RY075_13265).
* (2-Naphthyl)methanol => 2-Naphthaldehyde. (2-Naphthyl)methanol + NAD+ <=> 2-Naphthaldehyde + NADH + H+ (R06927, EC 1.1.1.1). Catalysed by acetaldehyde dehydrogenase / alcohol dehydrogenase: adhE.
